Pathway: Sulfur cycle - Salmonella bongori NCTC 12419
KEGG pathway sbg01320
Organism: Salmonella bongori NCTC 12419 (Prokaryotes > Bacteria > Enterobacteria > Salmonella)
Genes are placed on KEGG's reference pathway by orthology. The organism may not use every step.
Class: Pathway map

Assimilatory sulfate reduction, sulfate => H2S (module M00176, complete in this genome):
(1) Sulfate => Adenylyl sulfate. ATP + Sulfate <=> Diphosphate + Adenylyl sulfate (R00529, EC 2.7.7.4). Catalysed by sulfate adenylyltransferase subunit 1: cysN (SBG_2548); sulfate adenylyltransferase subunit 2: cysD (SBG_2549).
(2) Adenylyl sulfate => 3'-Phosphoadenylyl sulfate. ATP + Adenylyl sulfate <=> ADP + 3'-Phosphoadenylyl sulfate (R00509, EC 2.7.1.25). Catalysed by adenylylsulfate kinase: cysC (SBG_2547).
(3) 3'-Phosphoadenylyl sulfate => Sulfite. Thioredoxin + 3'-Phosphoadenylyl sulfate <=> Thioredoxin disulfide + Sulfite + Adenosine 3',5'-bisphosphate (R02021, EC 1.8.4.8). Catalysed by phosphoadenosine phosphosulfate reductase: cysH (SBG_2561).
(4) Sulfite => Hydrogen sulfide. Hydrogen sulfide + 3 NADP+ + 3 H2O <=> Sulfite + 3 NADPH + 3 H+ (R00858, EC 1.8.1.2). Catalysed by sulfite reductase (NADPH) flavoprotein alpha-component: cysJ (SBG_2563); sulfite reductase (NADPH) hemoprotein beta-component: cysI (SBG_2562).

Further reactions:
Hydrogen sulfide => L-Cysteine. O-Acetyl-L-serine + Hydrogen sulfide <=> L-Cysteine + Acetate (R00897, EC 2.5.1.47). Catalysed by cysteine synthase: SBG_0403, cysK (SBG_2228).
Links Tetrathionate and Thiosulfate. Tetrathionate + 2 e- <=> 2 Thiosulfate (R10150). Catalysed by tetrathionate reductase subunit A: ttrA (SBG_1222); tetrathionate reductase subunit B: ttrB (SBG_1224); tetrathionate reductase subunit C: ttrC (SBG_1223).

Modules complete in this genome:
Cysteine biosynthesis, serine => cysteine (M00021)
Assimilatory sulfate reduction, sulfate => H2S (M00176)
